D-Galacturonate Utilization in Caulobacter vibrioides CB15
Subsystem of Caulobacter crescentus CB15 SEED model (ModelSEED/ProjectNotebooks), a genome-scale metabolic model of Caulobacter vibrioides CB15. It holds 5 reactions and 5 genes.

1. D-Mannonate:NAD+ 5-oxidoreductase (rxn01775), EC 1.1.1.57
   NAD + D-Mannonate ⇌ NADH + H+ + D-Fructuronate  (cytosol)
   Genes: peg.1478

2. D-Glucuronate ketol-isomerase (rxn01080), EC 5.3.1.12
   Glucuronate ⇌ D-Fructuronate  (cytosol)
   Genes: peg.1481

3. D-Galacturonate ketol-isomerase (rxn01457), EC 5.3.1.12
   D-Galacturonate ⇌ D-Tagaturonate  (cytosol)
   Genes: peg.1481

4. D-Altronate hydro-lyase (rxn01122), EC 4.2.1.7
   D-Altronate → H2O + 2-keto-3-deoxygluconate  (cytosol)
   Genes: peg.1479

5. ATP:2-dehydro-3-deoxy-D-gluconate 6-phosphotransferase (rxn01123), EC 2.7.1.45
   ATP + 2-keto-3-deoxygluconate ⇌ ADP + 2-Keto-3-deoxy-6-phosphogluconate  (cytosol)
   Genes: peg.1053 or peg.1487

Genes: peg.1478, peg.1481, peg.1479, peg.1053, peg.1487